Cardiolipin Biosynthesis CL(14:0/16:0/20:4(5Z,8Z,11Z,14Z)/20:3(11Z,14Z,17Z)) (PW201585)

Organism: Homo sapiens
Category: Metabolic

Description
Cardiolipin (CL) is an important component of the inner mitochondrial membrane where it constitutes about 20% of the total lipid composition. It is essential for the optimal function of numerous enzymes that are involved in mitochondrial energy metabolism (Wikipedia). Cardiolipin biosynthesis occurs mainly in the mitochondria, but there also exists an alternative synthesis route for CDP-diacylglycerol that takes place in the endoplasmic reticulum. This second route may supplement this pathway. All membrane-localized enzymes are coloured dark green in the image. First, dihydroxyacetone phosphate (or glycerone phosphate) from glycolysis is used by the cytosolic enzyme glycerol-3-phosphate dehydrogenase [NAD(+)] to synthesize sn-glycerol 3-phosphate. Second, the mitochondrial outer membrane enzyme glycerol-3-phosphate acyltransferase esterifies an acyl-group to the sn-1 position of sn-glycerol 3-phosphate to form 1-acyl-sn-glycerol 3-phosphate (lysophosphatidic acid or LPA). Third, the enzyme 1-acyl-sn-glycerol-3-phosphate acyltransferase converts LPA into phosphatidic acid (PA or 1,2-diacyl-sn-glycerol 3-phosphate) by esterifying an acyl-group to the sn-2 position of the glycerol backbone. PA is then transferred to the inner mitochondrial membrane to continue cardiolipin synthesis. Fourth, magnesium-dependent phosphatidate cytidylyltransferase catalyzes the conversion of PA into CDP-diacylglycerol. Fifth, CDP-diacylglycerol--glycerol-3-phosphate 3-phosphatidyltransferase synthesizes phosphatidylglycerophosphate (PGP). Sixth, phosphatidylglycerophosphatase and protein-tyrosine phosphatase dephosphorylates PGP to form phosphatidylglycerol (PG). Last, cardiolipin synthase catalyzes the synthesis of cardiolipin by transferring a phosphatidyl group from a second CDP-diacylglycerol to PG. It requires a divalent metal cation cofactor.

Proteins
Glycerol-3-phosphate dehydrogenase [NAD(+)], cytoplasmic (GPD1, P21695); 1-Acyl-sn-glycerol-3-phosphate acyltransferase epsilon (AGPAT5, Q9NUQ2); Phosphatidate cytidylyltransferase 2 (CDS2, O95674); CDP-diacylglycerol--glycerol-3-phosphate 3-phosphatidyltransferase, mitochondrial (PGS1, Q32NB8); Phosphatidylglycerophosphatase and protein-tyrosine phosphatase 1 (PTPMT1, Q8WUK0); Cardiolipin synthase (CRLS1, Q9UJA2); Glycerol-3-phosphate acyltransferase

Genes in the diagram
GPAM

Metabolites
CDP-DG(14:0/16:0); Coenzyme A; Cytidine monophosphate; Cytidine triphosphate; Dihydroxyacetone phosphate; Glycerol 3-phosphate; Hydrogen Ion; LysoPA(14:0/0:0); NAD; NADH; PA(14:0/16:0); PG(16:0/16:0); PGP(14:0/16:0); Phosphate; Pyrophosphate; Tetradecanoyl-CoA ; Water

Reactions among these elements
1. Dihydroxyacetone phosphate + NADH => Glycerol 3-phosphate + NAD; catalysed by Glycerol-3-phosphate dehydrogenase [NAD(+)], cytoplasmic (GPD1)
2. CDP-DG(14:0/16:0) + Glycerol 3-phosphate => PGP(14:0/16:0) + Cytidine monophosphate; catalysed by CDP-diacylglycerol--glycerol-3-phosphate 3-phosphatidyltransferase, mitochondrial
3. Tetradecanoyl-CoA  + Glycerol 3-phosphate => Coenzyme A + LysoPA(14:0/0:0); catalysed by Glycerol-3-phosphate acyltransferase (GPAM), glycerol-3-phosphate acyltransferase

References
PMID 16678169, PMID 21173190, PMID 22409430, PMID 16460752